Purine synthesis in Gemella morbillorum M424
Subsystem of AGORA 1.03 Gemella morbillorum M424, a genome-scale metabolic model of Gemella morbillorum M424. It holds 11 reactions and 10 genes.

reaction | equation | compartment | EC | gene rule | PMID
ADSL1r: adenylsuccinate lyase | N6-(1,2-Dicarboxyethyl)-AMP <=> AMP + Fumarate | cytosol | 4.3.2.2 | 562982.3.peg.285 | -
ADSL2r: adenylosuccinate lyase | (S)-2-[5-Amino-1-(5-phospho-D-ribosyl)imidazole-4-carboxamido]succinate <=> 5-Amino-1-(5-Phospho-D-ribosyl)imidazole-4-carboxamide + Fumarate | cytosol | 4.3.2.2 | 562982.3.peg.285 | -
AICART: Phosphoribosylaminoimidazolecarboxamide Formyltransferase | 10-Formyltetrahydrofolate + 5-Amino-1-(5-Phospho-D-ribosyl)imidazole-4-carboxamide <=> 5-Formamido-1-(5-phospho-D-ribosyl)imidazole-4-carboxamide + 5,6,7,8-Tetrahydrofolate | cytosol | 2.1.2.3 | 562982.3.peg.287 | -
IMPC: IMP Cyclohydrolase | H2O + IMP <=> 5-Formamido-1-(5-phospho-D-ribosyl)imidazole-4-carboxamide | cytosol | 2.1.2.3, 3.5.4.10 | 562982.3.peg.287 | -
GLUPRT: Glutamine Phosphoribosyldiphosphate Amidotransferase | L-glutamine + H2O + 5-Phospho-alpha-D-ribose 1-diphosphate => L-glutamate(1-) + Diphosphate + 5-Phospho-beta-D-ribosylamine | cytosol | 2.4.2.14 | 562982.3.peg.290 | -
PRAGS: phosphoribosylglycinamide synthetase | ATP + Glycine + 5-Phospho-beta-D-ribosylamine => ADP + N1-(5-Phospho-D-ribosyl)glycinamide + H+ + phosphate | cytosol | - | 562982.3.peg.286 | -
GARFTi: phosphoribosylglycinamide formyltransferase, irreversible | 10-Formyltetrahydrofolate + N1-(5-Phospho-D-ribosyl)glycinamide => N2-Formyl-N1-(5-phospho-D-ribosyl)glycinamide + H+ + 5,6,7,8-Tetrahydrofolate | cytosol | - | 562982.3.peg.288 | -
PRFGS: Phosphoribosylformylglycinamidine Synthase | ATP + N2-Formyl-N1-(5-phospho-D-ribosyl)glycinamide + L-glutamine + H2O => ADP + 2-(Formamido)-N1-(5-phospho-D-ribosyl)acetamidine + L-glutamate(1-) + H+ + phosphate | cytosol | 6.3.5.3 | 562982.3.peg.292 | -
PRAIS: phosphoribosylaminoimidazole synthase | ATP + 2-(Formamido)-N1-(5-phospho-D-ribosyl)acetamidine => ADP + 5-amino-1-(5-phospho-D-ribosyl)imidazole + 2 H+ + phosphate | cytosol | 6.3.3.1 | 562982.3.peg.289 | -
AIRC4: Phosphoribosylaminoimidazole carboxylase | 5-amino-1-(5-phospho-D-ribosyl)imidazole + ATP + Bicarbonate => 5-amino-1-(5-phospho-D-ribosyl)imidazole-4-carboxylate + ADP + H+ + phosphate | cytosol | - | 562982.3.peg.293 or 562982.3.peg.294 | -
PRASCSi: phosphoribosylaminoimidazolesuccinocarboxamide synthase | 5-amino-1-(5-phospho-D-ribosyl)imidazole-4-carboxylate + L-aspartate(1-) + ATP => (S)-2-[5-Amino-1-(5-phospho-D-ribosyl)imidazole-4-carboxamido]succinate + ADP + H+ + phosphate | cytosol | 6.3.2.6 | 562982.3.peg.291 | -

Genes: 562982.3.peg.285, 562982.3.peg.287, 562982.3.peg.293, 562982.3.peg.294, 562982.3.peg.288, 562982.3.peg.290, 562982.3.peg.286, 562982.3.peg.289, 562982.3.peg.291, 562982.3.peg.292